One subsystem of Gut microbiome atlas model msp_1397c, a genome-scale metabolic model of Catabacter hongkongensis (metagenomic species pangenome msp_1397c): 4 reactions.
The model file names no subsystems; reactions are grouped by the subsystem or pathway that their identifiers have in BiGG, VMH, KEGG or MetaCyc, so a group may be only a fragment of its pathway.

1. ATP:D-glucose 6-phosphotransferase, EC 2.7.1.1, 2.7.1.2
   ATP + D-Glucose => ADP + D-glucose-6-phosphate  (cytosol)

2. dTDPglucose 4,6-hydro-lyase, EC 4.2.1.46
   dTDPglucose => H2O + dTDP-4-oxo-6-deoxy-D-glucose  (cytosol)

3. dTDP-4-dehydro-6-deoxy-D-glucose 3,5-epimerase, EC 5.1.3.13
   dTDP-4-oxo-6-deoxy-D-glucose <=> dTDP-4-oxo-L-rhamnose  (cytosol)

4. dTDP-6-deoxy-L-mannose:NADP+ 4-oxidoreductase, EC 1.1.1.133
   NADPH + H+ + dTDP-4-oxo-L-rhamnose => NADP + dTDP-rhamnose  (cytosol)

Subsystem: Streptomycin biosynthesis